525309.3 (emmamglass/ProbioticsAndWomensHealth): Drug metabolism - other enzymes
Organism: Limosilactobacillus antri DSM 16041
9 reactions and 10 genes.
The model file names no subsystems; reactions are grouped by the subsystem or pathway that their identifiers have in BiGG, VMH, KEGG or MetaCyc, so a group may be only a fragment of its pathway.
The model names genes by KEGG entries, such as lor:AYI71_05235. These are probably homologs, not this organism's own genes.

reaction | equation | compartment | EC | gene rule | PMID
rxn11766_c: 6-Methylthiopurine 5'-Monophosphate Ribonucleotide:Diphosphate Phospho-D-Ribosyltransferase | 6-Methylmercaptopurine + PRPP ⇌ 6-Methylthioinosine-5'-monophosphate + PPi + H+ | cytosol | 2.4.2.8 | lor:AYI71_05235 or lor:AYI71_00015 or hbc:AEM38_12455 | -
rxn11765_c: 6-Thioinosine 5'-Monophosphate:Diphosphate Phospho-D-Ribosyltransferase | Mercaptopurine + PRPP ⇌ 6-Thioinosine 5'-monophosphate + PPi + H+ | cytosol | 2.4.2.8 | lor:AYI71_05235 or lor:AYI71_00015 or hbc:AEM38_12455 | -
rxn11768_c: 6-thioinosine 5'-monophosphate:NAD+ oxidoreductase | H2O + NAD + 6-Thioinosine 5'-monophosphate ⇌ 6-Thioxanthine 5'-monophosphate + NADH + H+ | cytosol | 1.1.1.205 | lre:Lreu_0116 | -
rxn11772_c: 6-Thioxanthine 5'-Monophosphate:L-Glutamine Amido-Ligase (Amp-Forming) | H2O + ATP + L-Glutamine + 6-Thioxanthine 5'-monophosphate ⇌ 6-Thioguanosine monophosphate + PPi + AMP + L-Glutamate + 3 H+ | cytosol | 6.3.5.2 | lor:AYI71_15485 or lpp:lpp2859 | -
rxn11773_c: 6-Thioguanosine Monophosphate:Diphosphate Phospho-D-Ribosyltransferase | Thioguanine + PRPP ⇌ 6-Thioguanosine monophosphate + PPi + H+ | cytosol | 2.4.2.8 | lor:AYI71_05235 or lor:AYI71_00015 or hbc:AEM38_12455 | -
rxn11761_c: ATP:5-fluorodeoxyuridine 5'-phosphotransferase | Floxuridine + ATP ⇌ 5-Fluorodeoxyuridine monophosphate + ADP + H+ | cytosol | 2.7.1.21 | lor:AYI71_15875 | -
rxn11749_c: 5'-deoxy-5-fluorocytidine aminohydrolase | 5'-Deoxy-5-fluorocytidine + H2O + H+ ⇌ Doxifluridine + NH3 | cytosol | 3.5.4.5 | dau:Daud_2046 | -
rxn11757_c: 5-fluorouridine:phosphate alpha-D-ribosyltransferase | 5-FU + Ribose 1-phosphate → 5-Fluorouridine + Phosphate | cytosol | 2.4.2.3 | lzy:LZ3411_1868 | -
rxn11760_c: ATP:5-fluorouridine 5'-phosphotransferase | ATP + 5-Fluorouridine ⇌ 5-Fluorouridine monophosphate + ADP + H+ | cytosol | 2.7.1.48 | lmu:LBLM1_03165 | -

Genes: lor:AYI71_05235, lor:AYI71_00015, hbc:AEM38_12455, lre:Lreu_0116, lor:AYI71_15485, lpp:lpp2859, lor:AYI71_15875, dau:Daud_2046, lzy:LZ3411_1868, lmu:LBLM1_03165